Starch and sucrose metabolism - Streptococcus gallolyticus subsp. gallolyticus ATCC 43143
KEGG pathway sgt00500
Organism: Streptococcus gallolyticus subsp. gallolyticus ATCC 43143 (Prokaryotes > Bacteria > Bacilli > Streptococcus)
Derived from the reference map by orthology, which does not show that the pathway is active here.
Class: Metabolism > Carbohydrate metabolism

Glycogen biosynthesis, glucose-1P => glycogen/starch (module M00854, complete in this genome)
1) D-Glucose 1-phosphate => UDP-glucose. UTP + D-Glucose 1-phosphate <=> Diphosphate + UDP-glucose (R00289, EC 2.7.7.9). Catalysed by UTP--glucose-1-phosphate uridylyltransferase: galU (SGGB_2077).
2) UDP-glucose => Amylose. Reaction R00292. No gene is listed for this step.
3) From the substrate of step 1: D-Glucose 1-phosphate => ADP-glucose. ATP + D-Glucose 1-phosphate <=> Diphosphate + ADP-glucose (R00948, EC 2.7.7.27). Catalysed by glucose-1-phosphate adenylyltransferase: glgC (SGGB_0766).
4) ADP-glucose => Amylose. ADP-glucose + Amylose <=> ADP + Amylose (R02421, EC 2.4.1.21). Catalysed by starch synthase: glgA (SGGB_0769).
5) Amylose <=> Starch (R02110, EC 2.4.1.18). Catalysed by 1,4-alpha-glucan branching enzyme: glgB (SGGB_0765).

Glycogen degradation, glycogen => glucose-6P (module M00855, complete in this genome)
1) Starch => D-Glucose 1-phosphate. Starch + Orthophosphate <=> Amylose + D-Glucose 1-phosphate (R02111, EC 2.4.1.1). Catalysed by glycogen phosphorylase: glgP (SGGB_0770), SGGB_1390; 4-alpha-glucanotransferase: malQ (SGGB_1391); pullulanase: SGGB_0764.
2) D-Glucose 1-phosphate <=> D-Glucose 6-phosphate (R08639, EC 5.4.2.2). Catalysed by phosphoglucomutase: manB (SGGB_1113).

Further reactions
* D-Glucose => D-Glucose 6-phosphate. ATP + D-Glucose <=> ADP + D-Glucose 6-phosphate (R00299, EC 2.7.1.2). Catalysed by glucokinase: glk (SGGB_0562).
* beta-D-Glucose 1-phosphate <=> D-Glucose 6-phosphate (R11310, EC 5.4.2.6). Catalysed by beta-phosphoglucomutase: SGGB_1610.
* D-Glucose 6-phosphate <=> D-Fructose 6-phosphate (R00771, EC 5.3.1.9). Catalysed by glucose-6-phosphate isomerase: pgi (SGGB_2082).
* alpha,alpha'-Trehalose 6-phosphate => D-Glucose + D-Glucose 6-phosphate. H2O + alpha,alpha'-Trehalose 6-phosphate <=> D-Glucose + D-Glucose 6-phosphate (R00837, EC 3.2.1.93). Catalysed by trehalose-6-phosphate hydrolase: treA (SGGB_2206).
* alpha,alpha-Trehalose => alpha,alpha'-Trehalose 6-phosphate. alpha,alpha-Trehalose + Protein N(pi)-phospho-L-histidine <=> alpha,alpha'-Trehalose 6-phosphate + Protein histidine (R02780, EC 2.7.1.201). Catalysed by trehalose PTS system EIIBC or EIIBCA component: SGGB_2207.
* Cellobiose => 6-Phospho-beta-D-glucosyl-(1,4)-D-glucose. Protein N(pi)-phospho-L-histidine + Cellobiose <=> Protein histidine + 6-Phospho-beta-D-glucosyl-(1,4)-D-glucose (R11172, EC 2.7.1.205). Catalysed by cellobiose PTS system EIIA component: SGGB_0198, celC (SGGB_1205); cellobiose PTS system EIIB component: SGGB_0197, celA (SGGB_1207); cellobiose PTS system EIIC component: SGGB_0200, gmuC (SGGB_0568), celB (SGGB_1203).
* 6-Phospho-beta-D-glucosyl-(1,4)-D-glucose => D-Glucose 6-phosphate + D-Glucose. 6-Phospho-beta-D-glucosyl-(1,4)-D-glucose + H2O <=> D-Glucose + D-Glucose 6-phosphate (R00839, EC 3.2.1.86). Catalysed by 6-phospho-beta-glucosidase: SGGB_0199, bglA1 (SGGB_0437), bglA2 (SGGB_0993), SGGB_1012, bglA3 (SGGB_1195), bglA4 (SGGB_1211), bglA5 (SGGB_1634), bglA6 (SGGB_1838).
* Cellulose => Cellodextrin. Cellulose + H2O <=> Cellulose + Cellodextrin (R11307, EC 3.2.1.4). Catalysed by endoglucanase: cel (SGGB_0358).
* Cellodextrin <=> Cellobiose (R11308, EC 3.2.1.4). Catalysed by endoglucanase: cel.
* Starch <=> Dextrin + Maltose (R02112, EC 3.2.1.1, 3.2.1.133). Catalysed by alpha-amylase: amyS (SGGB_1033), amyE (SGGB_1646); cyclomaltodextrinase / maltogenic alpha-amylase / neopullulanase: amyB (SGGB_0736).
* Maltose => Maltose 6'-phosphate. Protein N(pi)-phospho-L-histidine + Maltose <=> Protein histidine + Maltose 6'-phosphate (R04111, EC 2.7.1.208). Catalysed by maltose PTS system EIICB or EIICBA component: SGGB_0193.
* Maltose 6'-phosphate => Maltose. Maltose 6'-phosphate + H2O <=> Maltose + Orthophosphate (R10486, EC 3.1.3.90). Catalysed by maltose 6'-phosphate phosphatase: SGGB_0194.
* Maltose => D-Glucose + Amylose. Amylose + n D-Glucose <=> n Maltose (R05196, EC 2.4.1.25). Catalysed by 4-alpha-glucanotransferase: malQ.
* Starch <=> Cyclomaltodextrin (R11260, EC 2.4.1.19). Catalysed by cyclomaltodextrin glucanotransferase: amyA (SGGB_0740).
* Cyclomaltodextrin => Maltodextrin. Cyclomaltodextrin + H2O <=> Maltodextrin (R03122, EC 3.2.1.54). Catalysed by cyclomaltodextrinase / maltogenic alpha-amylase / neopullulanase: amyB.
* Maltodextrin => Maltose. Maltodextrin + H2O <=> Maltose (R11262, EC 3.2.1.1, 3.2.1.133). Catalysed by alpha-amylase: amyS, amyE; cyclomaltodextrinase / maltogenic alpha-amylase / neopullulanase: amyB.
* Sucrose => D-Glucose + D-Fructose. Sucrose + H2O <=> D-Fructose + D-Glucose (R00801, EC 3.2.1.26). Catalysed by beta-fructofuranosidase: scrB (SGGB_1877).
* D-Fructose => D-Fructose 6-phosphate. ATP + D-Fructose <=> ADP + D-Fructose 6-phosphate (R00760, EC 2.7.1.4). Catalysed by fructokinase: scrK (SGGB_1875).
* Sucrose <=> D-Fructose + D-Glucose 1-phosphate. Sucrose + Orthophosphate <=> D-Fructose + D-Glucose 1-phosphate (R00803, EC 2.4.1.7). Catalysed by sucrose phosphorylase: ycjM (SGGB_0239).
* Sucrose => Sucrose 6-phosphate. Sucrose + Protein N(pi)-phospho-L-histidine <=> Sucrose 6-phosphate + Protein histidine (R00811, EC 2.7.1.211). Catalysed by sucrose PTS system EIIBCA or EIIBC component: scrA (SGGB_1876).
* Sucrose 6-phosphate => D-Fructose + D-Glucose 6-phosphate. Sucrose 6-phosphate + H2O <=> D-Fructose + D-Glucose 6-phosphate (R03921, EC 3.2.1.26). Catalysed by beta-fructofuranosidase: scrB.
* Sucrose => D-Fructose + Dextran. Sucrose + Dextran <=> D-Fructose + Dextran (R02120, EC 2.4.1.5). Catalysed by dextransucrase: gtfA (SGGB_1044), gtfB (SGGB_1046).

Modules complete in this genome
* Glycogen degradation, glycogen => glucose-6P (M00855)
* Glycogen biosynthesis, glucose-1P => glycogen/starch (M00854)
